# Nucleotide excision repair - Brachyspira hyodysenteriae B204
KEGG pathway bhyb03420
Organism: Brachyspira hyodysenteriae B204 (Prokaryotes > Bacteria > Spirochaetota > Brachyspira)
The steps and any description are KEGG's general ones. This genome's genes are matched to them by orthology.
Only part of this genome's gene assignments is listed here.
Class: Genetic Information Processing > Replication and repair

Nucleotide excision repair (NER) is a mechanism to recognize and repair bulky DNA damage caused by compounds, environmental carcinogens, and exposure to UV-light. In humans hereditary defects in the NER pathway are linked to at least three diseases: xeroderma pigmentosum (XP), Cockayne syndrome (CS), and trichothiodystrophy (TTD). The repair of damaged DNA involves at least 30 polypeptides within two different sub-pathways of NER known as transcription-coupled repair (TCR-NER) and global genome repair (GGR-NER). TCR refers to the expedited repair of lesions located in the actively transcribed strand of genes by RNA polymerase II (RNAP II). In GGR-NER the first step of damage recognition involves XPC-hHR23B complex together with XPE complex (in prokaryotes, uvrAB complex). The following steps of GGR-NER and TCR-NER are similar.

## Genes
- ligA (B204_001761): DNA ligase (NAD+) [K01972; EC 6.5.1.2]
- polA (B204_002343): DNA polymerase I [K02335; EC 2.7.7.7]
- uvrB (B204_000147): excinuclease ABC subunit B [K03702]
